One subsystem of Mada106 (Talon-Jost/SynCom), a genome-scale metabolic model of an organism or community that the file does not name: 19 reactions and 13 genes.

- NAD + L-Malate <-> H+ + NADH + Oxaloacetate in the cytosol. (S)-malate:NAD+ oxidoreductase (EC 1.1.1.37), encoded by gnl_DSMZ_unitig_0_quiver_consensus_2414239_2415225.
- L-Malate <-> H2O + Fumarate in the cytosol. (S)-malate hydro-lyase (fumarate-forming) (EC 4.2.1.2), encoded by gnl_DSMZ_unitig_0_quiver_consensus_3036938_3035538.
- Fumarate + Menaquinol 8 -> Succinate + Menaquinone 8 in the cytosol. fumarate reductase (EC 1.3.5.1), encoded by gnl_DSMZ_unitig_0_quiver_consensus_2559873_2559301 and (gnl_DSMZ_unitig_0_quiver_consensus_2561822_2559876 or gnl_DSMZ_unitig_0_quiver_consensus_2628142_2626586).
- ATP + CoA + Succinate <-> Phosphate + ADP + Succinyl-CoA in the cytosol. Succinate:CoA ligase (ADP-forming) (EC 6.2.1.5), encoded by gnl_DSMZ_unitig_0_quiver_consensus_2429288_2428407 and gnl_DSMZ_unitig_0_quiver_consensus_2430488_2429346.
- H+ + CO2 + Succinyl-CoA + 2 Reducedferredoxin <-> 2-Oxoglutarate + CoA + 2 Oxidizedferredoxin in the cytosol. 2-oxoglutarate synthase (EC 1.2.7.3, 1.2.7.9), encoded by gnl_DSMZ_unitig_0_quiver_consensus_468288_466462.
- ATP + 2-Oxoglutarate + H2CO3 -> Phosphate + H+ + ADP + Oxalosuccinate in the cytosol. rxn11735 (EC 6.4.1.7), encoded by (gnl_DSMZ_unitig_0_quiver_consensus_1919650_1921029 or gnl_DSMZ_unitig_0_quiver_consensus_2337352_2339112 or gnl_DSMZ_unitig_0_quiver_consensus_508565_511753) and gnl_DSMZ_unitig_0_quiver_consensus_1919653_1923021.
- Succinate + Ubiquinone-8 -> Fumarate + Ubiquinol-8 in the cytosol. fumarate reductase complex (i.e. FRD, involved in anaerobic respiration, repressed in aerobic respiration) (EC 1.3.5.1), encoded by gnl_DSMZ_unitig_0_quiver_consensus_2561822_2559876 or gnl_DSMZ_unitig_0_quiver_consensus_2628142_2626586.
- Fumarate + 2-Demethylmenaquinol 8 -> Succinate + 2-Demethylmenaquinone 8 in the cytosol. fumarate reductase (EC 1.3.5.1), encoded by gnl_DSMZ_unitig_0_quiver_consensus_2559873_2559301 and (gnl_DSMZ_unitig_0_quiver_consensus_2561822_2559876 or gnl_DSMZ_unitig_0_quiver_consensus_2628142_2626586).
- Succinate + Ubiquinone-6 -> Fumarate + Ubiquinol-6 in the cytosol. Succinic dehydrogenase (EC 1.3.5.1), encoded by gnl_DSMZ_unitig_0_quiver_consensus_2561822_2559876 or gnl_DSMZ_unitig_0_quiver_consensus_2628142_2626586.
- Fumarate [cytosol] + mql7 [extracellular space] <-> Succinate [cytosol] + Menaquinone 7 [extracellular space]. succinate dehydrogenase (menaquinol 7:0 proton) (EC 1.3.5.1), encoded by gnl_DSMZ_unitig_0_quiver_consensus_2559873_2559301 and (gnl_DSMZ_unitig_0_quiver_consensus_2561822_2559876 or gnl_DSMZ_unitig_0_quiver_consensus_2628142_2626586).
- Fumarate [cytosol] + methymenaquinol 7 [extracellular space] -> Succinate [cytosol] + methylmenaquinone 7 [extracellular space]. succinate dehydrogenase (methylmenaquinol 7: 0proton) (EC 1.3.5.1), encoded by gnl_DSMZ_unitig_0_quiver_consensus_2559873_2559301 and (gnl_DSMZ_unitig_0_quiver_consensus_2561822_2559876 or gnl_DSMZ_unitig_0_quiver_consensus_2628142_2626586).
- Citrate <-> Isocitrate in the cytosol. citrate hydroxymutase (EC 4.2.1.3, 4.2.1.4), encoded by gnl_DSMZ_unitig_0_quiver_consensus_1393184_1395997.
- Isocitrate <-> H2O + cis-Aconitate in the cytosol. isocitrate hydro-lyase (cis-aconitate-forming) (EC 4.2.1.3, 4.2.1.4), encoded by gnl_DSMZ_unitig_0_quiver_consensus_1393184_1395997.
- Citrate <-> H2O + cis-Aconitate in the cytosol. citrate hydro-lyase (cis-aconitate-forming) (EC 4.2.1.3, 4.2.1.4), encoded by gnl_DSMZ_unitig_0_quiver_consensus_1393184_1395997.
- D-threo-Isocitric acid <-> H2O + cis-Aconitate in the cytosol. isocitrate hydro-lyase (cis-aconitate-forming) (EC 4.2.1.3, 4.2.1.4), encoded by gnl_DSMZ_unitig_0_quiver_consensus_1393184_1395997.
- D-erythro-Isocitric acid <-> H2O + cis-Aconitate in the cytosol. isocitrate hydro-lyase (cis-aconitate-forming) (EC 4.2.1.3, 4.2.1.4), encoded by gnl_DSMZ_unitig_0_quiver_consensus_1393184_1395997.
- H+ + ATP + CoA + Itaconate <-> Phosphate + ADP + Itaconyl-CoA in the cytosol. Itaconate:CoA ligase (ADP-forming) (EC 6.2.1.5), encoded by gnl_DSMZ_unitig_0_quiver_consensus_2429288_2428407 and gnl_DSMZ_unitig_0_quiver_consensus_2430488_2429346.
- Citrate <-> D-threo-Isocitric acid in the cytosol. citrate hydroxymutase (EC 4.2.1.3, 4.2.1.4), encoded by gnl_DSMZ_unitig_0_quiver_consensus_1393184_1395997.
- Citrate <-> D-erythro-Isocitric acid in the cytosol. citrate hydroxymutase (EC 4.2.1.3, 4.2.1.4), encoded by gnl_DSMZ_unitig_0_quiver_consensus_1393184_1395997.

Subsystem: reductive TCA cycle II